Transport, extracellular in Yarrowia lipolytica CLIB122
Subsystem of paralleltestYl (jdtibochab/sensitivityAnalysis), a genome-scale metabolic model of Yarrowia lipolytica CLIB122. It holds 143 reactions and 146 genes.

1. (R)-mevalonate transport (1096)
   R Mevalonate [extracellular space] <-> R Mevalonate [cytosol]

2. (R,R)-butanediol transport (1097)
   R R 2 3 Butanediol [cytosol] <-> R R 2 3 Butanediol [extracellular space]

3. 4-aminobutyrate transport (1101)
   H+ [extracellular space] + 4-Aminobutanoate [extracellular space] -> H+ [cytosol] + 4-Aminobutanoate [cytosol]
   Genes: YALI0B09537g or YALI0D15422g or YALI0A03135g or YALI0A07579g or YALI0A19558g or YALI0D00495g or YALI0D17688g or YALI0E07205g or YALI0F01078g

4. 5-aminolevulinate transport (1102)
   H+ [extracellular space] + 5-Amino-4-oxopentanoate [extracellular space] -> H+ [cytosol] + 5-Amino-4-oxopentanoate [cytosol]
   Genes: YALI0A03135g or YALI0A07579g or YALI0A19558g or YALI0D00495g or YALI0D17688g or YALI0E07205g or YALI0F01078g

5. 5-formyltetrahydrofolic acid transport (1103)
   5-Formyltetrahydrofolate [extracellular space] <-> 5-Formyltetrahydrofolate [cytosol]

6. 8-Amino-7-oxononanoate transport (1104)
   H+ [extracellular space] + 8-Amino-7-oxononanoate [extracellular space] <-> H+ [cytosol] + 8-Amino-7-oxononanoate [cytosol]
   Genes: YALI0F01078g or YALI0A19558g or YALI0E07205g or YALI0D17688g or YALI0A03135g or YALI0D00495g or YALI0E18139g or YALI0A07579g

7. acetate transport (1106)
   Acetate [cytosol] <-> Acetate [extracellular space]
   Genes: YALI0C23298g or YALI0E12837g or YALI0E27291g or YALI0F13145g or YALI0F16225g

8. adenine transport (1108)
   H+ [extracellular space] + Adenine [extracellular space] -> H+ [cytosol] + Adenine [cytosol]
   Genes: YALI0D07392g or YALI0F30569g

9. adenosine transport (1109)
   H+ [extracellular space] + Adenosine [extracellular space] -> H+ [cytosol] + Adenosine [cytosol]
   Genes: YALI0C23342g

10. allantoate uniport (1113)
   Allantoate [extracellular space] -> Allantoate [cytosol]
   Genes: YALI0C13574g or YALI0C16907g or YALI0D05819g or YALI0D13970g or YALI0F16423g

11. allantoin uniport (1114)
   Allantoin [extracellular space] -> Allantoin [cytosol]
   Genes: YALI0D05621g

12. ammonia transport (1115)
   Ammonia [extracellular space] <-> Ammonia [cytosol]
   Genes: YALI0E27203g or YALI0F12925g or YALI0C23617g or YALI0A19228g or YALI0F16896g or YALI0A02244g or YALI0B13794g

13. biotin uptake (1119)
   H+ [extracellular space] + Biotin [extracellular space] -> H+ [cytosol] + Biotin [cytosol]
   Genes: YALI0C00627g or YALI0C17281g or YALI0C17303g

14. choline transport (1125)
   H+ [extracellular space] + Choline [extracellular space] -> H+ [cytosol] + Choline [cytosol]
   Genes: YALI0A18183g

15. cytidine transport (1132)
   H+ [extracellular space] + Cytidine [extracellular space] -> H+ [cytosol] + Cytidine [cytosol]
   Genes: YALI0C23342g

16. cytosine transport (1133)
   H+ [extracellular space] + Cytosine [extracellular space] -> H+ [cytosol] + Cytosine [cytosol]
   Genes: YALI0D07392g or YALI0F30569g

17. D-fructose transport (1134)
   H+ [extracellular space] + D-Fructose [extracellular space] -> H+ [cytosol] + D-Fructose [cytosol]
   Genes: YALI0F19184g

18. D-galactose transport (1135)
   H+ [extracellular space] + D-Galactose [extracellular space] -> H+ [cytosol] + D-Galactose [cytosol]
   Genes: YALI0D00132g or YALI0D01111g or YALI0D18876g or YALI0B01342g or YALI0E23287g or YALI0B00396g or YALI0A01958g or YALI0A08998g or YALI0F23903g or YALI0C16522g or YALI0C06424g or YALI0D00363g or YALI0F06776g or YALI0F19184g or YALI0E20427g or YALI0A14212g or YALI0F25553g or YALI0C04730g or YALI0F18084g or YALI0B06391g or YALI0B21230g or YALI0C08943g or YALI0B17138g

19. D-lactate transport (1136)
   H+ [extracellular space] + D-Lactate [extracellular space] <-> D-Lactate [cytosol] + H+ [cytosol]
   Genes: YALI0C15488g or YALI0C21406g or YALI0D20108g or YALI0D24607g

20. D-mannose transport (1139)
   H+ [extracellular space] + D-Mannose [extracellular space] -> H+ [cytosol] + D-Mannose [cytosol]
   Genes: YALI0F19184g

21. episterol transport (1146)
   Episterol [extracellular space] <-> Episterol [cytosol]
   Genes: YALI0E14729g or YALI0F17996g or YALI0D25828g or YALI0B02544g or YALI0C20265g or YALI0B12980g

22. ergosterol transport (1147)
   Ergosterol [extracellular space] <-> Ergosterol [cytosol]
   Genes: YALI0E14729g or YALI0F17996g or YALI0D25828g or YALI0B02544g or YALI0C20265g or YALI0B12980g

23. ethanolamine transport (1149)
   Ethanolamine [extracellular space] <-> Ethanolamine [cytosol]

24. fecosterol transport (1161)
   Fecosterol [extracellular space] <-> Fecosterol [cytosol]
   Genes: YALI0B02544g or YALI0F17996g or YALI0B12980g or YALI0C20265g or YALI0E14729g

25. folic acid transport (1164)
   Folate [extracellular space] <-> Folate [cytosol]

26. glucose transport (1166)
   D-Glucose [extracellular space] -> D-Glucose [cytosol]
   Genes: YALI0D01111g or YALI0D18876g or YALI0D00132g or YALI0B01342g or YALI0E23287g or YALI0B00396g or YALI0A01958g or YALI0A08998g or YALI0F23903g or YALI0C16522g or YALI0C06424g or YALI0D00363g or YALI0F06776g or YALI0F19184g or YALI0E20427g or YALI0A14212g or YALI0F25553g or YALI0C04730g or YALI0F18084g or YALI0B06391g or YALI0B21230g or YALI0C08943g or YALI0B17138g

27. glutathione transport (1167)
   Reduced glutathione [extracellular space] -> Reduced glutathione [cytosol]
   Genes: YALI0C22616g

28. glycero-3-phospho-1-inositol transport (1169)
   Sn-Glycero-3-phospho-1-inositol [extracellular space] <-> Sn-Glycero-3-phospho-1-inositol [cytosol]
   Genes: YALI0D08382g

29. glycero-3-phosphocholine transport (1170)
   Sn-Glycero-3-phosphocholine [extracellular space] <-> Sn-Glycero-3-phosphocholine [cytosol]
   Genes: YALI0D08382g

30. glycine transport (1173)
   H+ [extracellular space] + Glycine [extracellular space] <-> H+ [cytosol] + Glycine [cytosol]
   Genes: YALI0B16522g or YALI0B19492g or YALI0B19800g or YALI0C09889g or YALI0C17237g or YALI0E10219g or YALI0F19866g or YALI0C00451g or YALI0D15422g or YALI0B09537g

31. guanine transport (1176)
   H+ [extracellular space] + Guanine [extracellular space] <-> H+ [cytosol] + Guanine [cytosol]
   Genes: YALI0D07392g or YALI0F30569g

32. inositol transport (1177)
   H+ [extracellular space] + Myo-Inositol [extracellular space] -> H+ [cytosol] + Myo-Inositol [cytosol]
   Genes: YALI0F23903g

33. isoamyl acetate transport (1180)
   Isoamyl acetate [cytosol] -> Isoamyl acetate [extracellular space]

34. L-alanine transport (1183)
   H+ [extracellular space] + L-Alanine [extracellular space] <-> H+ [cytosol] + L-Alanine [cytosol]
   Genes: YALI0B16522g or YALI0B19492g or YALI0B19800g or YALI0C09889g or YALI0C17237g or YALI0E10219g or YALI0F19866g or YALI0B09537g or YALI0D15422g or YALI0C00451g

35. L-arganine transport (1184)
   H+ [extracellular space] + L-Arginine [extracellular space] <-> H+ [cytosol] + L-Arginine [cytosol]
   Genes: YALI0B16522g or YALI0B19492g or YALI0B19800g or YALI0C09889g or YALI0C17237g or YALI0E10219g or YALI0F19866g or YALI0B19338g or YALI0C00451g

36. L-asparagine transport (1186)
   H+ [extracellular space] + L-Asparagine [extracellular space] <-> H+ [cytosol] + L-Asparagine [cytosol]
   Genes: YALI0B16522g or YALI0B19492g or YALI0B19800g or YALI0C09889g or YALI0C17237g or YALI0E10219g or YALI0F19866g or YALI0C00451g or YALI0D15422g or YALI0E20713g

37. L-aspartate transport (1190)
   H+ [extracellular space] + L-Aspartate [extracellular space] <-> H+ [cytosol] + L-Aspartate [cytosol]
   Genes: YALI0B16522g or YALI0B19492g or YALI0B19800g or YALI0C09889g or YALI0C17237g or YALI0E10219g or YALI0F19866g

38. L-carnitine transport (1191)
   L-Carnitine [extracellular space] <-> L-Carnitine [cytosol]
   Genes: YALI0C07678g

39. L-cystine transport (1192)
   H+ [extracellular space] + L-Cysteine [extracellular space] <-> H+ [cytosol] + L-Cysteine [cytosol]
   Genes: YALI0B16522g or YALI0B19492g or YALI0B19800g or YALI0C09889g or YALI0C17237g or YALI0E10219g or YALI0F19866g or YALI0E20713g or YALI0C00451g or YALI0D15422g

40. L-glutamate transport (1196)
   H+ [extracellular space] + L-Glutamate [extracellular space] <-> H+ [cytosol] + L-Glutamate [cytosol]
   Genes: YALI0B16522g or YALI0B19492g or YALI0B19800g or YALI0C09889g or YALI0C17237g or YALI0E10219g or YALI0F19866g or YALI0C00451g or YALI0D15422g

41. L-glutamine transport (1199)
   H+ [extracellular space] + L-Glutamine [extracellular space] <-> H+ [cytosol] + L-Glutamine [cytosol]
   Genes: YALI0B16522g or YALI0B19492g or YALI0B19800g or YALI0C09889g or YALI0C17237g or YALI0E10219g or YALI0F19866g

42. L-histidine transport (1201)
   H+ [extracellular space] + L-Histidine [extracellular space] <-> H+ [cytosol] + L-Histidine [cytosol]
   Genes: YALI0B16522g or YALI0B19492g or YALI0B19800g or YALI0C09889g or YALI0C17237g or YALI0E10219g or YALI0F19866g

43. L-isoleucine transport (1205)
   H+ [extracellular space] + L-Isoleucine [extracellular space] <-> H+ [cytosol] + L-Isoleucine [cytosol]
   Genes: YALI0B16522g or YALI0B19800g or YALI0B19492g or YALI0C09889g or YALI0C17237g or YALI0E10219g or YALI0F19866g

44. L-lactate transport (1207)
   H+ [extracellular space] + L-Lactate [extracellular space] -> L-Lactate [cytosol] + H+ [cytosol]
   Genes: YALI0C15488g or YALI0C21406g or YALI0D20108g or YALI0D24607g

45. L-leucine transport (1211)
   H+ [extracellular space] + L-Leucine [extracellular space] <-> H+ [cytosol] + L-Leucine [cytosol]
   Genes: YALI0B16522g or YALI0B19492g or YALI0B19800g or YALI0C09889g or YALI0C17237g or YALI0E10219g or YALI0F19866g

46. L-lysine transport (1213)
   H+ [extracellular space] + L-Lysine [extracellular space] <-> H+ [cytosol] + L-Lysine [cytosol]
   Genes: YALI0B09537g or YALI0B19338g or YALI0B16522g or YALI0B19492g or YALI0B19800g or YALI0C09889g or YALI0C17237g or YALI0E10219g or YALI0F19866g

47. L-methionine transport (1214)
   H+ [extracellular space] + L-Methionine [extracellular space] <-> H+ [cytosol] + L-Methionine [cytosol]
   Genes: YALI0F25795g or YALI0C00451g or YALI0E10219g or YALI0D16137g or YALI0F07018g or YALI0B16522g or YALI0C07678g or YALI0B09537g or YALI0D09295g or YALI0F01254g or YALI0C17237g or YALI0F19866g or YALI0E20713g or YALI0C09889g or YALI0B19338g or YALI0B20064g or YALI0B19492g or YALI0B19800g or YALI0D15422g

48. L-phenylalanine transport (1215)
   H+ [extracellular space] + L-Phenylalanine [extracellular space] <-> H+ [cytosol] + L-Phenylalanine [cytosol]
   Genes: YALI0B16522g or YALI0B19800g or YALI0B19492g or YALI0C09889g or YALI0C17237g or YALI0E10219g or YALI0F19866g

49. L-proline transport (1216)
   H+ [extracellular space] + L-Proline [extracellular space] <-> H+ [cytosol] + L-Proline [cytosol]
   Genes: YALI0B16522g or YALI0B19492g or YALI0B19800g or YALI0C09889g or YALI0C17237g or YALI0E10219g or YALI0F19866g or YALI0B09537g or YALI0D15422g

50. L-serine transport (1217)
   H+ [extracellular space] + L-Serine [extracellular space] <-> H+ [cytosol] + L-Serine [cytosol]
   Genes: YALI0B16522g or YALI0B19492g or YALI0B19800g or YALI0C09889g or YALI0C17237g or YALI0E10219g or YALI0F19866g or YALI0E20713g or YALI0C00451g or YALI0D15422g

51. L-threonine transport (1218)
   H+ [extracellular space] + L-Threonine [extracellular space] <-> H+ [cytosol] + L-Threonine [cytosol]
   Genes: YALI0B16522g or YALI0B19800g or YALI0B19492g or YALI0C09889g or YALI0C17237g or YALI0E10219g or YALI0F19866g

52. L-tryptophan transport (1219)
   H+ [extracellular space] + L-Tryptophan [extracellular space] <-> H+ [cytosol] + L-Tryptophan [cytosol]
   Genes: YALI0B16522g or YALI0B19492g or YALI0B19800g or YALI0C09889g or YALI0C17237g or YALI0E10219g or YALI0F19866g

53. L-tyrosine transport (1223)
   H+ [extracellular space] + L-Tyrosine [extracellular space] <-> H+ [cytosol] + L-Tyrosine [cytosol]
   Genes: YALI0B16522g or YALI0B19492g or YALI0B19800g or YALI0C09889g or YALI0C17237g or YALI0E10219g or YALI0F19866g

54. L-valine transport (1224)
   H+ [extracellular space] + L-Valine [extracellular space] <-> H+ [cytosol] + L-Valine [cytosol]
   Genes: YALI0B16522g or YALI0B19800g or YALI0B19492g or YALI0C09889g or YALI0C17237g or YALI0E10219g or YALI0F19866g

55. lanosterol transport (1225)
   Lanosterol [extracellular space] <-> Lanosterol [cytosol]
   Genes: YALI0E14729g or YALI0F17996g or YALI0D25828g or YALI0B02544g or YALI0C20265g or YALI0B12980g

56. nicotinate transport (1235)
   Nicotinate [extracellular space] <-> Nicotinate [cytosol]
   Genes: YALI0F21109g or YALI0E27247g or YALI0F19536g or YALI0C08569g or YALI0D10043g or YALI0F28193g or YALI0E20273g or YALI0D12100g or YALI0C02783g or YALI0E20471g or YALI0F05984g or YALI0F28369g

57. orntithine transport (1238)
   H+ [extracellular space] + Ornithine [extracellular space] <-> H+ [cytosol] + Ornithine [cytosol]
   Genes: YALI0B16522g or YALI0B19492g or YALI0B19800g or YALI0C09889g or YALI0C17237g or YALI0E10219g or YALI0F19866g or YALI0B19338g or YALI0C00451g

58. pantothenate transport (1241)
   H+ [extracellular space] + (R)-Pantothenate [extracellular space] <-> H+ [cytosol] + (R)-Pantothenate [cytosol]
   Genes: YALI0F06842g

59. phosphate transport (1244)
   Phosphate [extracellular space] + H+ [extracellular space] <-> H+ [cytosol] + Phosphate [cytosol]
   Genes: YALI0E23859g or YALI0E31064g or YALI0D08382g or YALI0A15125g or YALI0A21307g

60. potassium transport (1249)
   H+ [extracellular space] + Potassium [extracellular space] <-> H+ [cytosol] + Potassium [cytosol]
   Genes: YALI0B17864g

61. putrescine transport (1251)
   H+ [cytosol] + Putrescine [extracellular space] <-> H+ [extracellular space] + Putrescine [cytosol]
   Genes: YALI0A07447g or YALI0F03751g or YALI0C04477g or YALI0F07062g or YALI0E10483g or YALI0B17776g or YALI0D20834g or YALI0D17974g or YALI0F13981g or YALI0F29711g or YALI0A11605g or YALI0E27159g or YALI0C07722g or YALI0D24651g or YALI0A00528g or YALI0C10670g or YALI0F03795g or YALI0B08448g or YALI0D22000g or YALI0C00847g or YALI0B21142g or YALI0A17534g or YALI0D20064g or YALI0C17105g or YALI0E21241g or YALI0A18920g or YALI0A15576g or YALI0F13739g or YALI0F25597g or YALI0F08063g or YALI0F02959g or YALI0C04499g

62. pyruvate transport (1254)
   H+ [extracellular space] + Pyruvate [extracellular space] <-> Pyruvate [cytosol] + H+ [cytosol]
   Genes: YALI0C15488g or YALI0C21406g or YALI0D20108g or YALI0D24607g

63. S-adenosyl-L-methionine transport (1255)
   H+ [extracellular space] + S-Adenosyl-L-methionine [extracellular space] -> H+ [cytosol] + S-Adenosyl-L-methionine [cytosol]
   Genes: YALI0B16522g or YALI0B19492g or YALI0B19800g or YALI0C09889g or YALI0C17237g or YALI0E10219g or YALI0F19866g

64. S-methylmethionine permease (1257)
   H+ [extracellular space] + S-Methyl-L-methionine [extracellular space] -> H+ [cytosol] + S-Methyl-L-methionine [cytosol]
   Genes: YALI0B16522g or YALI0B19800g or YALI0C09889g

65. sodium proton antiporter (1258)
   H+ [extracellular space] + Sodium [cytosol] <-> H+ [cytosol] + Sodium [extracellular space]
   Genes: YALI0C00759g or YALI0E02156g

66. spermidine transport (1260)
   H+ [cytosol] + Spermidine [extracellular space] <-> H+ [extracellular space] + Spermidine [cytosol]
   Genes: YALI0A07447g or YALI0F03751g or YALI0C15807g or YALI0B04202g or YALI0E10219g or YALI0C00451g or YALI0C07678g or YALI0B09537g or YALI0D09295g or YALI0F01254g or YALI0E20713g or YALI0B19338g or YALI0B20064g or YALI0D15422g or YALI0B16522g or YALI0B19492g or YALI0F19866g or YALI0C09889g or YALI0B19800g or YALI0C17237g or YALI0C04477g or YALI0F07062g or YALI0E10483g or YALI0B17776g or YALI0D20834g or YALI0D17974g or YALI0F13981g or YALI0F29711g or YALI0A11605g or YALI0E27159g or YALI0C07722g or YALI0D24651g or YALI0A00528g or YALI0C10670g or YALI0F03795g or YALI0B08448g or YALI0D22000g or YALI0C00847g or YALI0B21142g or YALI0A17534g or YALI0D20064g or YALI0C17105g or YALI0E21241g or YALI0A18920g or YALI0A15576g or YALI0F13739g or YALI0F25597g or YALI0F08063g or YALI0F02959g or YALI0C04499g

67. spermine transport (1262)
   H+ [cytosol] + Spermine [extracellular space] <-> H+ [extracellular space] + Spermine [cytosol]
   Genes: YALI0A07447g or YALI0F03751g or YALI0C04477g or YALI0F07062g or YALI0E10483g or YALI0B17776g or YALI0D20834g or YALI0D17974g or YALI0F13981g or YALI0F29711g or YALI0A11605g or YALI0E27159g or YALI0C07722g or YALI0D24651g or YALI0A00528g or YALI0C10670g or YALI0F03795g or YALI0B08448g or YALI0D22000g or YALI0C00847g or YALI0B21142g or YALI0A17534g or YALI0D20064g or YALI0C17105g or YALI0E21241g or YALI0A18920g or YALI0A15576g or YALI0F13739g or YALI0F25597g or YALI0F08063g or YALI0F02959g or YALI0C04499g

68. sulfate uniport (1266)
   Sulfate [extracellular space] -> Sulfate [cytosol]
   Genes: YALI0B17930g or YALI0B17930g

69. sulfite transport (1267)
   Sulfite [cytosol] -> Sulfite [extracellular space]
   Genes: YALI0E24167g

70. taurine transport (1268)
   Taurine [cytosol] <-> Taurine [extracellular space]

71. thiamine transport (1270)
   H+ [extracellular space] + Thiamin [extracellular space] -> H+ [cytosol] + Thiamin [cytosol]
   Genes: YALI0D19756g

72. uracil transport (1272)
   H+ [extracellular space] + Uracil [extracellular space] -> H+ [cytosol] + Uracil [cytosol]
   Genes: YALI0D05621g

73. urea transport (1273)
   2 H+ [extracellular space] + Urea [extracellular space] <-> 2 H+ [cytosol] + Urea [cytosol]
   Genes: YALI0B04202g or YALI0C15807g

74. uridine transport (1274)
   H+ [extracellular space] + Uridine [extracellular space] -> H+ [cytosol] + Uridine [cytosol]
   Genes: YALI0D05621g

75. water diffusion (1277)
   H2O [extracellular space] <-> H2O [cytosol]
   Genes: YALI0F01210g

76. 2-isopropylmalate transport (1573)
   3-Carboxy-3-hydroxy-4-methylpentanoate [cytosol] <-> 3-Carboxy-3-hydroxy-4-methylpentanoate [extracellular space]

77. 4-aminobenzoate transport (1605)
   4-Aminobenzoate [cytosol] <-> 4-Aminobenzoate [extracellular space]

78. 7,8-diaminononanoate transport (1628)
   7,8-Diaminononanoate [extracellular space] <-> 7,8-Diaminononanoate [cytosol]

79. acetaldehyde transport (1633)
   Acetaldehyde [extracellular space] <-> Acetaldehyde [cytosol]

80. citrate transport (1686)
   Citrate [extracellular space] <-> Citrate [cytosol]

81. CO2 transport (1697)
   CO2 [cytosol] <-> CO2 [extracellular space]

82. D-arabinose transport (1707)
   D Arabinose [extracellular space] <-> D Arabinose [cytosol]

83. D-glucosamine 6-phosphate uniport (1713)
   D-Glucosamine 6-phosphate [extracellular space] <-> D-Glucosamine 6-phosphate [cytosol]

84. D-sorbitol transport (1717)
   D-Sorbitol [extracellular space] <-> D-Sorbitol [cytosol]

85. D-xylose transport (1719)
   D-Xylose [extracellular space] <-> D-Xylose [cytosol]

86. deoxyadenosine transport (1728)
   Deoxyadenosine [extracellular space] -> Deoxyadenosine [cytosol]

87. deoxycytidine transport (1731)
   Deoxycytidine [extracellular space] -> Deoxycytidine [cytosol]

88. deoxyguanosine transport (1732)
   Deoxyguanosine [extracellular space] -> Deoxyguanosine [cytosol]

89. deoxyinosine transport (1733)
   Deoxyinosine [extracellular space] -> Deoxyinosine [cytosol]

90. deoxyuridine transport (1735)
   Deoxyuridine [extracellular space] -> Deoxyuridine [cytosol]

91. dTTP uniport (1750)
   DTTP [extracellular space] <-> DTTP [cytosol]

92. ethanol transport (1762)
   Ethanol [cytosol] <-> Ethanol [extracellular space]

93. myristate (n-C14:0) transport (1777)
   Tetradecanoate (n-C14:0) [extracellular space] <-> Tetradecanoate (n-C14:0) [cytosol]

94. formate transport (1795)
   Formate [extracellular space] <-> Formate [cytosol]

95. formate transport (1796)
   Fumarate [extracellular space] <-> Fumarate [cytosol]

96. glycoaldehyde transport (1813)
   Glycolaldehyde [extracellular space] <-> Glycolaldehyde [cytosol]

97. glyoxylate transport (1816)
   Glyoxylate [cytosol] <-> Glyoxylate [extracellular space]

98. guanosine transport (1823)
   Guanosine [extracellular space] -> Guanosine [cytosol]

99. H+ diffusion (1824)
   H+ [extracellular space] <-> H+ [cytosol]

100. hexadecanoate (n-C16:0) transport (1835)
   Hexadecanoate (n-C16:0) [extracellular space] <-> Hexadecanoate (n-C16:0) [cytosol]

101. hexadecenoate (n-C16:1) transport (1836)
   Hexadecenoate (n-C16:1) [extracellular space] <-> Hexadecenoate (n-C16:1) [cytosol]

102. hypoxanthine transport (1842)
   Hypoxanthine [extracellular space] <-> Hypoxanthine [cytosol]

103. inosine transport (1848)
   Inosine [extracellular space] -> Inosine [cytosol]

104. isoamyl alcohol transport (1863)
   Isoamyl alcohol [cytosol] <-> Isoamyl alcohol [extracellular space]

105. L-arabinitol transport (1876)
   L Arabinitol [extracellular space] <-> L Arabinitol [cytosol]

106. L-arabinoase transport (1877)
   L-Arabinose [extracellular space] <-> L-Arabinose [cytosol]

107. L-homoserine transport (1895)
   L-Homoserine [extracellular space] <-> L-Homoserine [cytosol]

108. L-malate transport (1901)
   L-Malate [extracellular space] <-> L-Malate [cytosol]

109. alpha-ketoglutarate/malate transporter (1652)
   2-Oxoglutarate [cytosol] + L-Malate [extracellular space] <-> L-Malate [cytosol] + 2-Oxoglutarate [extracellular space]

110. 2-oxoglutarate transport (1588)
   2-Oxoglutarate [extracellular space] <-> 2-Oxoglutarate [cytosol]

111. L-sorbitol transport (1908)
   L Sorbitol [extracellular space] <-> L Sorbitol [cytosol]

112. L-sorbose transport (1910)
   L Sorbose [extracellular space] <-> L Sorbose [cytosol]

113. NMN transport (1972)
   NMN [extracellular space] -> NMN [cytosol]

114. O2 transport (1979)
   O2 [extracellular space] <-> O2 [cytosol]

115. octadecanoate (n-C18:0) transport (1981)
   Octadecanoate (n-C18:0) [extracellular space] <-> Octadecanoate (n-C18:0) [cytosol]

116. oxaloacetate transport (1988)
   Oxaloacetate [cytosol] <-> Oxaloacetate [extracellular space]

117. oxidized glutathione uniport (1990)
   Oxidized glutathione [extracellular space] -> Oxidized glutathione [cytosol]

118. PAP uniport (1998)
   Adenosine 3',5'-bisphosphate [extracellular space] <-> Adenosine 3',5'-bisphosphate [cytosol]

119. riboflavin transport (2040)
   Riboflavin [extracellular space] -> Riboflavin [cytosol]

120. ribose transporter (2041)
   D-Ribose [extracellular space] -> D-Ribose [cytosol]

121. succinate transport (2057)
   Succinate [extracellular space] <-> Succinate [cytosol]

122. thymidine transport (2075)
   Thymidine [extracellular space] -> Thymidine [cytosol]

123. trehalose transporter (2079)
   H+ [cytosol] + Trehalose [cytosol] <-> H+ [extracellular space] + Trehalose [extracellular space]

124. xanthine transport (2101)
   Xanthine [extracellular space] <-> Xanthine [cytosol]

125. xanthosine transport (2103)
   Xanthosine [extracellular space] -> Xanthosine [cytosol]

126. xylitol transport (2105)
   Xylitol [extracellular space] <-> Xylitol [cytosol]

127. 14-demethyllanosterol transport (2136)
   14-demethyllanosterol [extracellular space] <-> 14-demethyllanosterol [cytosol]

128. ergosta-5,7,22,24(28)-tetraen-3beta-ol transport (2139)
   Ergosta 5 7 22 24 28 tetraen 3beta ol [extracellular space] <-> Ergosta 5 7 22 24 28 tetraen 3beta ol [cytosol]

129. octanoate (n-C8:0) transport (2184)
   Octanoate (n-C8:0) [extracellular space] <-> Octanoate (n-C8:0) [cytosol]

130. decanoate (n-C10:0) transport (2185)
   Decanoate (n-C10:0) [extracellular space] <-> Decanoate (n-C10:0) [cytosol]

131. laurate (n-C12:0) transport (2186)
   Dodecanoate (n-C12:0) [extracellular space] <-> Dodecanoate (n-C12:0) [cytosol]

132. butyrate (n-C4:0) transport (2190)
   Butyrate (n-C4:0) [extracellular space] <-> Butyrate (n-C4:0) [cytosol]

133. hexanoate (n-C6:0) transport (2191)
   Hexanoate (n-C6:0) [extracellular space] <-> Hexanoate (n-C6:0) [cytosol]

134. octadecenoate (n-C18:1) transport (2192)
   Octadecenoate (n-C18:1) [extracellular space] <-> Octadecenoate (n-C18:1) [cytosol]

135. decane transport e--c (yli0001)
   decane [extracellular space] <-> decane [cytosol]
   Genes: YALI0B02544g or YALI0C20265g

136. hexadecane transport e--c (yli0002)
   hexadecane [extracellular space] <-> hexadecane [cytosol]
   Genes: YALI0B02544g or YALI0C20265g

137. isocitrate transport (yli0015)
   Isocitrate [extracellular space] <-> Isocitrate [cytosol]

138. octadecenoate (n-C18:1) transport (yli0016)
   Octadecadienoate n C182 [extracellular space] <-> Octadecadienoate n C182 [cytosol]

139. dodecane transport e--c (yli0021)
   dodecane [extracellular space] <-> dodecane [cytosol]
   Genes: YALI0B02544g or YALI0C20265g

140. erythritol transport extracellular (yli0041)
   erythritol [cytosol] <-> erythritol [extracellular space]

141. mannitol transport extracellular (yli0043)
   D-Mannitol [cytosol] <-> D-Mannitol [extracellular space]

142. glycerol transport (1171)
   H+ [extracellular space] + Glycerol [extracellular space] -> H+ [cytosol] + Glycerol [cytosol]
   Genes: YALI0A08998g or YALI0D01111g or YALI0C04730g or YALI0F25553g or YALI0B17138g or YALI0C16522g

143. glycerol transport via channel (1172)
   Glycerol [cytosol] -> Glycerol [extracellular space]
   Genes: YALI0F00462g

Genes: YALI0B09537g, YALI0D15422g, YALI0A03135g, YALI0A07579g, YALI0A19558g, YALI0D00495g, YALI0D17688g, YALI0E07205g, YALI0F01078g, YALI0E18139g, YALI0C23298g, YALI0E12837g, YALI0E27291g, YALI0F13145g, YALI0F16225g, YALI0D07392g, YALI0F30569g, YALI0C23342g, YALI0C13574g, YALI0C16907g, YALI0D05819g, YALI0D13970g, YALI0F16423g, YALI0D05621g, YALI0E27203g, YALI0F12925g, YALI0C23617g, YALI0A19228g, YALI0F16896g, YALI0A02244g, YALI0B13794g, YALI0C00627g, YALI0C17281g, YALI0C17303g, YALI0A18183g, YALI0F19184g, YALI0D00132g, YALI0D01111g, YALI0D18876g, YALI0B01342g, YALI0E23287g, YALI0B00396g, YALI0A01958g, YALI0A08998g, YALI0F23903g, YALI0C16522g, YALI0C06424g, YALI0D00363g, YALI0F06776g, YALI0E20427g, YALI0A14212g, YALI0F25553g, YALI0C04730g, YALI0F18084g, YALI0B06391g, YALI0B21230g, YALI0C08943g, YALI0B17138g, YALI0C15488g, YALI0C21406g, YALI0D20108g, YALI0D24607g, YALI0E14729g, YALI0F17996g, YALI0D25828g, YALI0B02544g, YALI0C20265g, YALI0B12980g, YALI0C22616g, YALI0D08382g, YALI0F00462g, YALI0B16522g, YALI0B19492g, YALI0B19800g, YALI0C09889g, YALI0C17237g, YALI0E10219g, YALI0F19866g, YALI0C00451g, YALI0B19338g, YALI0E20713g, YALI0C07678g, YALI0F25795g, YALI0D16137g, YALI0F07018g, YALI0D09295g, YALI0F01254g, YALI0B20064g, YALI0F21109g, YALI0E27247g, YALI0F19536g, YALI0C08569g, YALI0D10043g, YALI0F28193g, YALI0E20273g, YALI0D12100g, YALI0C02783g, YALI0E20471g, YALI0F05984g, YALI0F28369g, YALI0F06842g, YALI0E23859g, YALI0E31064g, YALI0A15125g, YALI0A21307g, YALI0B17864g, YALI0A07447g, YALI0F03751g, YALI0C04477g, YALI0F07062g, YALI0E10483g, YALI0B17776g, YALI0D20834g, YALI0D17974g, YALI0F13981g, YALI0F29711g, YALI0A11605g, YALI0E27159g, YALI0C07722g, YALI0D24651g, YALI0A00528g, YALI0C10670g, YALI0F03795g, YALI0B08448g, YALI0D22000g, YALI0C00847g, YALI0B21142g, YALI0A17534g, YALI0D20064g, YALI0C17105g, YALI0E21241g, YALI0A18920g, YALI0A15576g, YALI0F13739g, YALI0F25597g, YALI0F08063g, YALI0F02959g, YALI0C04499g, YALI0C00759g, YALI0E02156g, YALI0C15807g, YALI0B04202g, YALI0B17930g, YALI0E24167g, YALI0D19756g, YALI0F01210g